Pathway: Homologous recombination - Bacillus thuringiensis YBT-1518
KEGG pathway bthu03440
Organism: Bacillus thuringiensis YBT-1518 (Prokaryotes > Bacteria > Bacilli > Bacillus)
Projected from a reference pathway through KEGG orthologs, so not all of it need apply to this organism.
Class: Genetic Information Processing > Replication and repair

Genes:
YBT1518_24505: single-stranded-DNA-specific exonuclease RecJ [K07462; EC 3.1.-.-]
YBT1518_11900: single-stranded DNA-binding protein [K03111]
YBT1518_30725: single-stranded DNA-binding protein [K03111]
recF (YBT1518_00020): recombination protein F [K03629]
recO (YBT1518_23930): DNA repair protein RecO [K03584]
recR (YBT1518_00100): recombination protein RecR [K06187]
recA (YBT1518_20750): recombinase A [K03553]
YBT1518_25355: DNA polymerase I [K02335; EC 2.7.7.7]
ruvA (YBT1518_24565): Holliday junction DNA helicase RuvA [K03550]
YBT1518_24560: Holliday junction DNA helicase RuvA [K03551; EC 5.6.2.4]
YBT1518_21125: ATP-dependent DNA helicase RecG [K03655; EC 5.6.2.4]
YBT1518_24435: RecD-like DNA helicase YrrC [K03581; EC 3.1.11.5]
dnaE (YBT1518_25445): DNA polymerase III DnaE [K02337; EC 2.7.7.7]
polC (YBT1518_20940): DNA polymerase III PolC [K03763; EC 2.7.7.7]
YBT1518_00010: DNA polymerase III subunit beta [K02338; EC 2.7.7.7]
YBT1518_14850: DNA polymerase III subunit beta [K02338; EC 2.7.7.7]
YBT1518_00090: DNA polymerase III subunits gamma and tau [K02343; EC 2.7.7.7]
holA (YBT1518_24060): DNA polymerase III subunit delta [K02340; EC 2.7.7.7]
YBT1518_00130: DNA polymerase III subunit delta' [K02341; EC 2.7.7.7]
YBT1518_19820: DNA polymerase III subunit epsilon [K02342; EC 2.7.7.7]
YBT1518_21200: primosome assembly protein PriA [K04066; EC 5.6.2.4]
